One subsystem of KBase model GCF_000027325.1, a genome-scale metabolic model of Mycoplasmoides genitalium G37: 3 reactions.
The model file names no subsystems; reactions are grouped by the subsystem or pathway that their identifiers have in BiGG, VMH, KEGG or MetaCyc, so a group may be only a fragment of its pathway.

- 2,3-Dihydroxy-3-methylvalerate → H2O + 3MOP in the cytosol. (R)-2,3-Dihydroxy-3-methylpentanoate hydro-lyase (EC 4.2.1.9), no gene assigned.
- NADH + NH3 + H+ + 3MOP → H2O + NAD + L-Isoleucine in the cytosol. L-Isoleucine:NAD+ oxidoreductase(deaminating) (EC 1.4.1.9), no gene assigned.
- H2O + Acetyl-CoA + 3-Methyl-2-oxobutanoate → CoA + H+ + 2-Isopropylmalate in the cytosol. acetyl-CoA:3-methyl-2-oxobutanoate C-acetyltransferase (thioester-hydrolysing, carboxymethyl-forming) (EC 2.3.3.13, 4.1.3.12), no gene assigned.

Subsystem: Valine, leucine and isoleucine biosynthesis